One subsystem of Gut microbiome atlas model msp_0344, a genome-scale metabolic model of [Anaerotruncus] sp. CAG:390 (metagenomic species pangenome msp_0344): 17 reactions.
The model file names no subsystems; reactions are grouped by the subsystem or pathway that their identifiers have in BiGG, VMH, KEGG or MetaCyc, so a group may be only a fragment of its pathway.

reaction | equation | compartment | EC | gene rule | PMID
Acetyl-CoA:carbon-dioxide ligase (ADP-forming) | ATP + Acetyl-CoA + H2CO3 <=> ADP + Phosphate + H+ + Malonyl-CoA | cytosol | 6.4.1.2 | - | -
(3R)-3-Hydroxypalmitoyl-[acyl-carrier-protein]:NADP+ oxidoreductase | NADPH + H+ + 3-oxohexadecanoyl-acp => NADP + R-3-hydroxypalmitoyl-acyl-carrierprotein- | cytosol | 1.1.1.100, 2.3.1.85, 2.3.1.86 | - | -
(3R)-3-Hydroxyhexanoyl-[acyl-carrier-protein]:NADP+ oxidoreductase | NADPH + H+ + 3-Oxohexanoyl-[acp] => NADP + D-3-Hydroxyhexanoyl-[acp] | cytosol | 1.1.1.100, 2.3.1.85, 2.3.1.86 | - | -
(3R)-3-Hydroxydecanoyl-[acyl-carrier-protein]:NADP+ oxidoreductase | NADPH + H+ + 3-oxodecanoyl-acp => NADP + (R)-3-Hydroxydecanoyl-[acyl-carrier protein] | cytosol | 1.1.1.100, 2.3.1.85, 2.3.1.86 | - | -
(3R)-3-Hydroxybutanoyl-[acyl-carrier protein]:NADP+ oxidoreductase | NADP + (R)-3-Hydroxybutanoyl-[acyl-carrier protein] <=> NADPH + H+ + Acetoacetyl-ACP | cytosol | 1.1.1.100, 2.3.1.85, 2.3.1.86 | - | -
(3R)-3-Hydroxydodecanoyl-[acyl-carrier-protein]:NADP+ oxidoreductase | NADPH + H+ + 3-oxododecanoyl-acp => NADP + D-3-Hydroxydodecanoyl-[acp] | cytosol | 1.1.1.100, 2.3.1.85, 2.3.1.86 | - | -
(3R)-3-Hydroxyoctanoyl-[acyl-carrier-protein]:NADP+ oxidoreductase | NADPH + H+ + 3-oxooctanoyl-acp => NADP + (R)-3-Hydroxyoctanoyl-[acyl-carrier protein] | cytosol | 1.1.1.100, 2.3.1.85, 2.3.1.86 | - | -
(3R)-3-Hydroxytetradecanoyl-[acyl-carrier-protein]:NADP+ | NADPH + H+ + 3-oxotetradecanoyl-acp => NADP + HMA | cytosol | 1.1.1.100, 2.3.1.85, 2.3.1.86 | - | -
Oleoyl-[acyl-carrier-protein] hydrolase | H2O + hexadecanoyl-acp => H+ + Palmitate + ACP | cytosol | 2.3.1.85, 3.1.2.14 | - | -
Palmitate:CoA ligase (AMP-forming) | ATP + CoA + H+ + Palmitate => PPi + AMP + Palmitoyl-CoA | cytosol | 6.2.1.3 | - | -
Oleoyl-[acyl-carrier-protein] hydrolase | H2O + Octadecenoyl-ACP => H+ + Oleate + ACP | cytosol | 3.1.2.14 | - | -
Dodecanoyl-[acyl-carrier-protein] hydrolase | H2O + Dodecanoyl-ACP => H+ + ddca + ACP | cytosol | 3.1.2.21, 3.1.2.14 | - | -
3oxoacyl-acp reductase (c18:0) | NADPH + H+ + 3-Oxostearoyl-[acp] => NADP + 3-Hydroxystearoyl-[acp] | cytosol | 1.1.1.100 | - | -
fatty-acyl-ACP hydrolase | H2O + Decanoyl-ACP => H+ + Decanoate + ACP | cytosol | 3.1.2.14, 3.1.2.- | - | -
fatty-acyl-ACP hydrolase | H2O + Myristoyl-ACP => H+ + Myristic acid + ACP | cytosol | 3.1.2.14 | - | -
fatty-acyl-ACP hydrolase | H2O + Octanoyl-ACP => H+ + octanoate + ACP | cytosol | 3.1.2.14, 3.1.2.- | - | -
fatty-acyl-ACP hydrolase | H2O + Octadecanoyl-ACP => H+ + ocdca + ACP | cytosol | 3.1.2.14 | - | -

Subsystem: Fatty acid biosynthesis